Streptomycin biosynthesis in Desulfovibrio piezophilus (strain DSM 21447 / JCM 15486 / C1TLV30)
Subsystem of Path2Models BMID000000142056, a genome-scale metabolic model of Desulfovibrio piezophilus (strain DSM 21447 / JCM 15486 / C1TLV30). It holds 6 reactions and 9 genes.
The model assigns no subsystems; reactions are grouped by the KEGG pathway of their KEGG reaction, so a group may be only a fragment of its pathway. Arrows are two-way because the pipeline did not curate directions.

1. ATP:D-glucose 6-phosphotransferase, EC 2.7.1.1, 2.7.1.2
   H(+) + beta-D-glucose 6-phosphate(2-) + ADP ⇌ ATP + D-glucopyranose  (intracellular)
   Genes: BN4_10227
   KEGG R00299

2. dTDP-6-deoxy-L-talose:NADP+ 4-oxidoreductase, EC 1.1.1.133, 1.1.1.134
   H(+) + dTDP-4-dehydro-6-deoxy-L-mannose(2-) + NADPH ⇌ NADP(+) + dTDP-6-deoxy-beta-L-mannose  (intracellular)
   Genes: BN4_10126
   KEGG R02776, R02777

3. dTDP-4-dehydro-6-deoxy-D-glucose 3,5-epimerase, EC 5.1.3.13
   dTDP-4-dehydro-6-deoxy-L-mannose(2-) ⇌ dTDP-4-dehydro-6-deoxy-alpha-D-glucose  (intracellular)
   Genes: BN4_10617 or BN4_12078
   KEGG R06514

4. dTDPglucose 4,6-hydro-lyase, EC 4.2.1.46
   H2O + dTDP-4-dehydro-6-deoxy-alpha-D-glucose ⇌ dTDP-alpha-D-glucose  (intracellular)
   Genes: BN4_10127 or BN4_10817
   KEGG R06513

5. dTTP:alpha-D-glucose-1-phosphate thymidylyltransferase, EC 2.7.7.24, 2.7.7.33
   H(+) + diphosphate(3-) + dTDP-alpha-D-glucose ⇌ H(+) + dTTP(3-) + alpha-D-glucose 1-phosphate(2-)  (intracellular)
   Genes: BN4_10095
   KEGG R02328

6. alpha-D-Glucose 1-phosphate 1,6-phosphomutase, EC 5.4.2.2, 5.4.2.5
   beta-D-glucose 6-phosphate(2-) ⇌ alpha-D-glucose 1-phosphate(2-)  (intracellular)
   Genes: BN4_11013 or BN4_12456
   KEGG R08639